Organism: Homo sapiens
Category: Metabolic

Reactions and transport
1. NADH + Dihydroxyacetone phosphate + Hydrogen Ion => NAD + Glycerol 3-phosphate; enzyme: Glycerol-3-phosphate dehydrogenase [NAD(+)], cytoplasmic (GPD1)
2. Tetradecanoyl-CoA + Glycerol 3-phosphate => Coenzyme A + LPA(14:0/0:0); enzyme: Glycerol-3-phosphate acyltransferase 1, mitochondrial (GPAM)
3. LPA(14:0/0:0) + cis-Vaccenoyl-CoA => Coenzyme A + PA(14:0/18:1(11Z)); enzyme: 1-acyl-sn-glycerol-3-phosphate acyltransferase alpha (AGPAT1)
4. Water + PA(14:0/18:1(11Z)) => DG(14:0/18:1(11Z)/0:0) + Phosphate; enzyme: Phosphatidate phosphatase LPIN1 (LPIN1)
5. Eicosapentaenoyl-CoA + DG(14:0/18:1(11Z)/0:0) => Coenzyme A + TG(14:0/18:1(11Z)/20:5(5Z,8Z,11Z,14Z,17Z)); enzyme: Diacylglycerol O-acyltransferase 1 (DGAT1)

Linked pathways
Glycolysis via Dihydroxyacetone phosphate

Proteins
Glycerol-3-phosphate acyltransferase 1, mitochondrial (GPAM, Q9HCL2); Glycerol-3-phosphate dehydrogenase [NAD(+)], cytoplasmic (GPD1, P21695); 1-acyl-sn-glycerol-3-phosphate acyltransferase alpha (AGPAT1, Q99943); Diacylglycerol O-acyltransferase 1 (DGAT1, O75907); Phosphatidate phosphatase LPIN1 (LPIN1, Q14693)

Metabolites
Coenzyme A; DG(14:0/18:1(11Z)/0:0); Dihydroxyacetone phosphate; Eicosapentaenoyl-CoA; Glycerol 3-phosphate; Hydrogen Ion; LPA(14:0/0:0); NAD; NADH; PA(14:0/18:1(11Z)); Phosphate; TG(14:0/18:1(11Z)/20:5(5Z,8Z,11Z,14Z,17Z)); Tetradecanoyl-CoA; Water; cis-Vaccenoyl-CoA

Summary
A triglyceride (TG, triacylglycerol, TAG, or triacylglyceride) is an ester derived from glycerol and three fatty acids. Triglycerides are the main constituents of body fat in humans and other animals, as well as vegetable fat. They are also present in the blood to enable the bidirectional transference of adipose fat and blood glucose from the liver, and are a major component of human skin oils. (Wikipedia) De novo biosynthesis of triglycerides is also known as the phosphatidic acid pathway, and it is mainly associated with the liver and adipose tissue. All membrane-localized enzymes are coloured dark green in the image. First, dihydroxyacetone phosphate (or glycerone phosphate) from glycolysis is used by the cytosolic enzyme glycerol-3-phosphate dehydrogenase [NAD(+)] to synthesize sn-glycerol 3-phosphate. Second, the mitochondrial outer membrane enzyme glycerol-3-phosphate acyltransferase esterifies an acyl-group to the sn-1 position of sn-glycerol 3-phosphate to form 1-acyl-sn-glycerol 3-phosphate (lysophosphatidic acid or LPA). The next three steps are localized to the endoplasmic reticulum membrane. The enzyme 1-acyl-sn-glycerol-3-phosphate acyltransferase converts LPA into phosphatidic acid (1,2-diacyl-sn-glycerol 3-phosphate) by esterifying an acyl-group to the sn-2 position of the glycerol backbone. Next, magnesium-dependent phosphatidate phosphatase catalyzes the conversion of phosphatidic acid into diacylglycerol. Last, the enzyme diacylglycerol O-acyltransferase synthesizes triacylglycerol from diacylglycerol and a fatty acyl-CoA.

References
PMID 18238778, PMID 21873652, PMID 16214399, PMID 8944226, PMID 24549054, PMID 7772607, PMID 14702039, PMID 17974005

Pathway: De Novo Triacylglycerol Biosynthesis TG(14:0/18:1(11Z)/20:5(5Z,8Z,11Z,14Z,17Z)) (SMP0016461, PW017336)